Carbohydrate Metabolism in an organism or community that the file does not name
Subsystem of SRR9219980.asm1 (Gibbons-Lab/2021_microbiome_course_data), a genome-scale metabolic model of an organism or community that the file does not name. It holds 13 reactions and 11 genes.
The model file names no subsystems; reactions are grouped by the subsystem or pathway that their identifiers have in BiGG, VMH, KEGG or MetaCyc, so a group may be only a fragment of its pathway.

reaction | equation | compartment | EC | gene rule | PMID
6-phospho-beta-galactosidase | H2O + Lactose-6-phosphate <-> D-Galactose 6-phosphate + Beta-D-Glucose | cytosol | - | k141_122_12 | -
ATP D-glucose 6-phosphotransferase | ATP + Beta-D-Glucose -> ADP + Beta D glucose 6 phosphate + H+ | cytosol | - | k141_124_8 | -
Arbutin 6-phosphate glucohydrolase | Arbutin 6-phosphate + H2O -> Beta D glucose 6 phosphate + Hydroquinone | cytosol | - | k141_13_4 | -
Acetate CoA ligase AMP-forming | Acetate + ATP -> Acetyl adenylate + Diphosphate | cytosol | - | k141_258_50 | -
Acetyl adenylate CoA ligase AMP-forming | Acetyl adenylate + CoA <-> Acetyl-CoA + AMP | cytosol | - | k141_258_50 | -
N-acetyl-D-mannosamine kinase | N-Acetyl-D-mannosamine + ATP -> N-Acetyl-D-mannosamine 6-phosphate + ADP + H+ | cytosol | - | k141_172_143 | -
Gluconokinase | ATP + D-Gluconate -> 6-Phospho-D-gluconate + ADP + H+ | cytosol | - | k141_240_3 | -
Aldose 1-epimerase | Alpha D-glucose <-> D-Glucose | cytosol | 5.1.3.3 | k141_96_18 | -
Hexokinase (D-glucose:ATP) | ATP + D-Glucose -> ADP + D-Glucose 6-phosphate + H+ | cytosol | - | k141_124_8 | -
Hexokinase (D-fructose:ATP) | ATP + D-Fructose -> ADP + D-Fructose 6-phosphate + H+ | cytosol | - | k141_209_34 | -
Phosphoglycolate phosphatase | 2-Phosphoglycolate + H2O -> Glycolate + Phosphate | cytosol | - | k141_226_87 | -
Ribokinase reversible | ATP + D-Ribose -> ADP + Alpha-D-Ribose 5-phosphate + H+ | cytosol | - | k141_177_50 | -
Tagatose-6-phosphate kinase | ATP + D-Tagatose 6-phosphate -> ADP + D-Tagatose 1,6-biphosphate + H+ | cytosol | - | k141_86_129 | -

Genes: k141_122_12, k141_258_50, k141_13_4, k141_172_143, k141_124_8, k141_240_3, k141_96_18, k141_209_34, k141_226_87, k141_177_50, k141_86_129